Citric acid cycle in Blautia wexlerae DSM 19850
Subsystem of AGORA2 Blautia wexlerae DSM 19850, a genome-scale metabolic model of Blautia wexlerae DSM 19850, version 2.01. It holds 12 reactions and 11 genes.

reaction | equation | compartment | EC | gene rule | PMID
CITL: Citrate Lyase | Citrate → Acetate + Oxaloacetate | cytosol | 4.1.3.6 | g.207068.CDS.1443 | -
MDH: Malate Dehydrogenase | L-malate + NAD+ ⇌ H+ + NADH + Oxaloacetate | cytosol | 1.1.1.299, 1.1.1.37 | g.207068.CDS.1671 or g.207068.CDS.1671 | -
OAACLi: ITP oxaloacetate carboxy lyase adding ITP phosphoenolpyruvate forming, irreversible | ITP(3-) + Oxaloacetate → CO2 + IDP(3-) + Phosphoenolpyruvate | cytosol | - | g.207068.CDS.577 | -
PPCKr: phosphoenolpyruvate carboxykinase | ATP + Oxaloacetate ⇌ ADP + CO2 + Phosphoenolpyruvate | cytosol | 4.1.1.49 | g.207068.CDS.2981 | -
OAASr: Oxaloacetate synthase, reversible | Citrate + CoA + H+ ⇌ Acetyl-CoA + H2O + Oxaloacetate | cytosol | 2.3.3.1, 2.3.3.3, 4.1.3.7 | (g.207068.CDS.140 or g.207068.CDS.46) or g.207068.CDS.2372 | -
SUCD4: succinate dehyrdogenase | FADH2 + Ubiquinone-8 ⇌ FAD + Ubiquinol-8 | cytosol | 1.3.99.1 | g.207068.CDS.2125 and g.207068.CDS.2987 | -
FRD2: fumarate reductase | Fumarate + Menaquinol 8 → Menaquinone 8 + Succinate | cytosol | 1.3.99.1 | g.207068.CDS.2987 or (g.207068.CDS.2125 and g.207068.CDS.2987) | -
SUCD1: succinate dehydrogenase | FAD + Succinate ⇌ FADH2 + Fumarate | cytosol | 1.3.5.2 | g.207068.CDS.2987 and g.207068.CDS.2125 and unknown gene | -
FRD3: fumarate reductase | 2-Demethylmenaquinol 8 + Fumarate → 2-Demethylmenaquinone 8 + Succinate | cytosol | 1.3.99.1 | g.207068.CDS.2987 or (g.207068.CDS.2987 and g.207068.CDS.2125) | -
SUCDi: succinate dehydrogenase (irreversible) | Ubiquinone-8 + Succinate → Fumarate + Ubiquinol-8 | cytosol | 1.3.5.2 | g.207068.CDS.2987 or (g.207068.CDS.2987 and g.207068.CDS.2125) | -
FRD7: fumarate reductase | Fumarate + Ubiquinol-8 → Ubiquinone-8 + Succinate | cytosol | 1.3.99.1 | - | -
FUM: Fumarase | Fumarate + H2O ⇌ L-malate | cytosol | 4.2.1.2 | g.207068.CDS.400 or g.207068.CDS.793 | -